Pathway: Biosynthesis of cofactors - Paenibacillus polymyxa SC2 (part 2 of 2)
KEGG pathway ppm01240
Organism: Paenibacillus polymyxa SC2 (Prokaryotes > Bacteria > Bacilli > Paenibacillus)
Projected from a reference pathway through KEGG orthologs, so not all of it need apply to this organism.

[Riboflavin biosynthesis, plants and bacteria, GTP => riboflavin/FMN/FAD (module M00125, partly present)]
4. 5-Amino-6-(5'-phospho-D-ribitylamino)uracil => 5-Amino-6-(1-D-ribitylamino)uracil. 5-Amino-6-(5'-phospho-D-ribitylamino)uracil + H2O <=> 5-Amino-6-(1-D-ribitylamino)uracil + Orthophosphate (R07280, EC 3.1.3.104). Catalysed by 5-amino-6-(5-phospho-D-ribitylamino)uracil phosphatase: ycsE (PPSC2_20555).
5. New starting compound: D-Ribulose 5-phosphate => L-3,4-Dihydroxybutan-2-one 4-phosphate. Reaction R07281. No gene is listed for this step.
6. 5-Amino-6-(1-D-ribitylamino)uracil + L-3,4-Dihydroxybutan-2-one 4-phosphate => 6,7-Dimethyl-8-(D-ribityl)lumazine. 5-Amino-6-(1-D-ribitylamino)uracil + L-3,4-Dihydroxybutan-2-one 4-phosphate <=> 6,7-Dimethyl-8-(D-ribityl)lumazine + 2 H2O + Orthophosphate (R04457, EC 2.5.1.78). Catalysed by 6,7-dimethyl-8-ribityllumazine synthase: ribH (PPSC2_14830).
7. 6,7-Dimethyl-8-(D-ribityl)lumazine => Riboflavin. 2 6,7-Dimethyl-8-(D-ribityl)lumazine <=> Riboflavin + 5-Amino-6-(1-D-ribitylamino)uracil (R00066, EC 2.5.1.9). Catalysed by riboflavin synthase: ribB (PPSC2_14840).
8. Riboflavin => FMN. ATP + Riboflavin <=> ADP + FMN (R00549, EC 2.7.1.26). Catalysed by riboflavin kinase / FMN adenylyltransferase: ribC (PPSC2_10120).
9. FMN => FAD. ATP + FMN <=> Diphosphate + FAD (R00161, EC 2.7.7.2). Catalysed by riboflavin kinase / FMN adenylyltransferase: ribC.

[Thiamine biosynthesis, prokaryotes, AIR (+ DXP/tyrosine) => TMP/TPP (module M00127, partly present)]
1. Sulfur-carrier protein => Adenylyl-[sulfur-carrier protein]. Sulfur-carrier protein + ATP <=> Adenylyl-[sulfur-carrier protein] + Diphosphate (R07459, EC 2.7.7.73). Catalysed by sulfur carrier protein ThiS adenylyltransferase: moeB3 (PPSC2_17355).
2. Adenylyl-[sulfur-carrier protein] => Thiocarboxy-[sulfur-carrier protein]. [Enzyme]-S-sulfanylcysteine + Adenylyl-[sulfur-carrier protein] + Reduced acceptor <=> AMP + Thiocarboxy-[sulfur-carrier protein] + [Enzyme]-cysteine + Acceptor (R07461, EC 2.8.1.4). Catalysed by tRNA uracil 4-sulfurtransferase: thiI3 (PPSC2_16740).
3. New starting compound: L-Tyrosine => Iminoglycine. L-Tyrosine + S-Adenosyl-L-methionine + Reduced acceptor <=> Iminoglycine + 4-Cresol + 5'-Deoxyadenosine + L-Methionine + Acceptor (R10246, EC 4.1.99.19). Catalysed by 2-iminoacetate synthase: thiH (PPSC2_14265).
4. 1-Deoxy-D-xylulose 5-phosphate + Iminoglycine + Thiocarboxy-[sulfur-carrier protein] => 2-[(2R,5Z)-2-Carboxy-4-methylthiazol-5(2H)-ylidene]ethyl phosphate. 1-Deoxy-D-xylulose 5-phosphate + Iminoglycine + Thiocarboxy-[sulfur-carrier protein] <=> 2-[(2R,5Z)-2-Carboxy-4-methylthiazol-5(2H)-ylidene]ethyl phosphate + Sulfur-carrier protein + 2 H2O (R10247, EC 2.8.1.10). Catalysed by thiazole synthase: thiG1 (PPSC2_13580).
5. 2-[(2R,5Z)-2-Carboxy-4-methylthiazol-5(2H)-ylidene]ethyl phosphate <=> 2-(2-Carboxy-4-methylthiazol-5-yl)ethyl phosphate (R09977, EC 5.3.99.10). Catalysed by thiazole tautomerase (transcriptional regulator TenI): tenI (PPSC2_13595).
6. New starting compound: Aminoimidazole ribotide => 4-Amino-2-methyl-5-(phosphooxymethyl)pyrimidine. Aminoimidazole ribotide + S-Adenosyl-L-methionine <=> 4-Amino-2-methyl-5-(phosphooxymethyl)pyrimidine + 5'-Deoxyadenosine + L-Methionine + Formate + CO (R03472, EC 4.1.99.17). Catalysed by phosphomethylpyrimidine synthase: thiC (PPSC2_03980).
7. 4-Amino-2-methyl-5-(phosphooxymethyl)pyrimidine => 4-Amino-5-hydroxymethyl-2-methylpyrimidine diphosphate. ATP + 4-Amino-2-methyl-5-(phosphooxymethyl)pyrimidine <=> ADP + 4-Amino-5-hydroxymethyl-2-methylpyrimidine diphosphate (R04509, EC 2.7.4.7). Catalysed by hydroxymethylpyrimidine/phosphomethylpyrimidine kinase: thiD1 (PPSC2_19710).
8. 4-Amino-5-hydroxymethyl-2-methylpyrimidine diphosphate + 2-(2-Carboxy-4-methylthiazol-5-yl)ethyl phosphate => Thiamin monophosphate. 4-Amino-5-hydroxymethyl-2-methylpyrimidine diphosphate + 2-(2-Carboxy-4-methylthiazol-5-yl)ethyl phosphate <=> Thiamin monophosphate + Diphosphate + CO2 (R10712, EC 2.5.1.3). Catalysed by thiamine-phosphate pyrophosphorylase: thiE (PPSC2_19715).
9. Thiamin monophosphate => Thiamin diphosphate. Reaction R00617. No gene is listed for this step.

[Pimeloyl-ACP biosynthesis, BioC-BioH pathway, malonyl-ACP => pimeloyl-ACP (module M00572, partly present)]
1. Malonyl-[acyl-carrier protein] => Malonyl-[acp] methyl ester. Reaction R09543. No gene is listed for this step.
2. Malonyl-[acp] methyl ester => 3-Ketoglutaryl-[acp] methyl ester. Malonyl-[acp] methyl ester + Malonyl-[acyl-carrier protein] <=> 3-Ketoglutaryl-[acp] methyl ester + CO2 + Acyl-carrier protein (R10115, EC 2.3.1.179). Catalysed by 3-oxoacyl-[acyl-carrier-protein] synthase II: fusC (PPSC2_00405), fabFB (PPSC2_09180), fabF3 (PPSC2_09685).
3. 3-Ketoglutaryl-[acp] methyl ester => 3-Hydroxyglutaryl-[acp] methyl ester. 3-Ketoglutaryl-[acp] methyl ester + NADPH + H+ <=> 3-Hydroxyglutaryl-[acp] methyl ester + NADP+ (R10116, EC 1.1.1.100). Catalysed by 3-oxoacyl-[acyl-carrier protein] reductase: scd (PPSC2_04530), fabG5 (PPSC2_09675), fabG7 (PPSC2_10210), PPSC2_12080, fabG1 (PPSC2_13330), fabG11 (PPSC2_20500), fabG15 (PPSC2_24810), PPSC2_24835.
4. 3-Hydroxyglutaryl-[acp] methyl ester => Enoylglutaryl-[acp] methyl ester. 3-Hydroxyglutaryl-[acp] methyl ester <=> Enoylglutaryl-[acp] methyl ester + H2O (R10117, EC 4.2.1.59). Catalysed by 3-hydroxyacyl-[acyl-carrier-protein] dehydratase: fusB (PPSC2_00410), fabZ3 (PPSC2_23190).
5. Enoylglutaryl-[acp] methyl ester => Glutaryl-[acp] methyl ester. Enoylglutaryl-[acp] methyl ester + NADPH + H+ <=> Glutaryl-[acp] methyl ester + NADP+ (R10118, EC 1.3.1.10). Catalysed by enoyl-[acyl-carrier protein] reductase I: fusG (PPSC2_00385).
6. Glutaryl-[acp] methyl ester => 3-Ketopimeloyl-[acp] methyl ester. Glutaryl-[acp] methyl ester + Malonyl-[acyl-carrier protein] <=> 3-Ketopimeloyl-[acp] methyl ester + CO2 + Acyl-carrier protein (R10119, EC 2.3.1.179). Catalysed by 3-oxoacyl-[acyl-carrier-protein] synthase II: fusC, fabFB, fabF3.
7. 3-Ketopimeloyl-[acp] methyl ester => 3-Hydroxypimeloyl-[acp] methyl ester. 3-Ketopimeloyl-[acp] methyl ester + NADPH + H+ <=> 3-Hydroxypimeloyl-[acp] methyl ester + NADP+ (R10120, EC 1.1.1.100). Catalysed by 3-oxoacyl-[acyl-carrier protein] reductase: scd, fabG5, fabG7, PPSC2_12080, fabG1, fabG11, fabG15, PPSC2_24835.
8. 3-Hydroxypimeloyl-[acp] methyl ester => Enoylpimeloyl-[acp] methyl ester. 3-Hydroxypimeloyl-[acp] methyl ester <=> Enoylpimeloyl-[acp] methyl ester + H2O (R10121, EC 4.2.1.59). Catalysed by 3-hydroxyacyl-[acyl-carrier-protein] dehydratase: fusB, fabZ3.
9. Enoylpimeloyl-[acp] methyl ester => Pimeloyl-[acyl-carrier protein] methyl ester. Enoylpimeloyl-[acp] methyl ester + NADPH + H+ <=> Pimeloyl-[acyl-carrier protein] methyl ester + NADP+ (R10122, EC 1.3.1.10). Catalysed by enoyl-[acyl-carrier protein] reductase I: fusG.
10. Pimeloyl-[acyl-carrier protein] methyl ester => Pimeloyl-[acyl-carrier protein]. Reaction R09725. No gene is listed for this step.

[De novo pyrimidine biosynthesis, glutamine (+ PRPP) => UMP (module M00051, partly present)]
1. L-Glutamine => Carbamoyl phosphate. 2 ATP + L-Glutamine + HCO3- + H2O <=> 2 ADP + Orthophosphate + L-Glutamate + Carbamoyl phosphate (R00575, EC 6.3.5.5). Catalysed by carbamoyl-phosphate synthase large subunit: carB (PPSC2_16480); carbamoyl-phosphate synthase small subunit: carA (PPSC2_16485).
2. Carbamoyl phosphate => N-Carbamoyl-L-aspartate. Carbamoyl phosphate + L-Aspartate <=> Orthophosphate + N-Carbamoyl-L-aspartate (R01397, EC 2.1.3.2). Catalysed by aspartate carbamoyltransferase catalytic subunit: pyrB (PPSC2_16495).
3. N-Carbamoyl-L-aspartate => (S)-Dihydroorotate. (S)-Dihydroorotate + H2O <=> N-Carbamoyl-L-aspartate (R01993, EC 3.5.2.3). Catalysed by dihydroorotase: pyrC (PPSC2_16490).
4. (S)-Dihydroorotate => Orotate. (S)-Dihydroorotate + Quinone <=> Orotate + Hydroquinone (R01868, EC 1.3.5.2). Catalysed by dihydroorotate dehydrogenase: pyrD1 (PPSC2_09060). Alternatively: (S)-Dihydroorotate + NAD+ <=> Orotate + H+ + NADH (R01869, EC 1.3.1.14). Catalysed by dihydroorotate dehydrogenase electron transfer subunit: pyrK (PPSC2_24790); dihydroorotate dehydrogenase (NAD+) catalytic subunit: pyrD3 (PPSC2_24785).
5. Orotate + 5-Phospho-alpha-D-ribose 1-diphosphate => Orotidine 5'-phosphate. Orotidine 5'-phosphate + Diphosphate <=> Orotate + 5-Phospho-alpha-D-ribose 1-diphosphate (R01870, EC 2.4.2.10). Catalysed by orotate phosphoribosyltransferase: pyrE (PPSC2_16470).
6. Orotidine 5'-phosphate => UMP. Orotidine 5'-phosphate <=> UMP + CO2 (R00965, EC 4.1.1.23). Catalysed by orotidine-5'-phosphate decarboxylase: pyrF (PPSC2_16475).

[Cobalamin biosynthesis, aerobic, uroporphyrinogen III => precorrin 2 => cobyrinate a,c-diamide (module M00925, partly present)]
1. Uroporphyrinogen III => Precorrin 2. Reaction R03194 (hemX), as in step 1 of module M00924.
2. Precorrin 2 => Precorrin 3A. S-Adenosyl-L-methionine + Precorrin 2 <=> S-Adenosyl-L-homocysteine + Precorrin 3A + H+ (R03948, EC 2.1.1.130). Catalysed by precorrin-2/cobalt-factor-2 C20-methyltransferase: cbiL.
3. Precorrin 3A => Precorrin 3B. Reaction R05217. No gene is listed for this step.
4. Precorrin 3B => Precorrin 4. Reaction R05180. No gene is listed for this step.
5. Precorrin 4 => Precorrin 5. S-Adenosyl-L-methionine + Precorrin 4 <=> S-Adenosyl-L-homocysteine + Precorrin 5 (R05181, EC 2.1.1.133). Catalysed by precorrin-4/cobalt-precorrin-4 C11-methyltransferase: cbiF.
6. Precorrin 5 => Precorrin 6X. Reaction R05219. No gene is listed for this step.
7. Precorrin 6X => Precorrin 6Y. Precorrin 6Y + NADP+ <=> Precorrin 6X + NADPH + H+ (R05150, EC 1.3.1.54). Catalysed by precorrin-6A/cobalt-precorrin-6A reductase: cbiJ.
8. Precorrin 6Y => Precorrin 8X. 2 S-Adenosyl-L-methionine + Precorrin 6Y <=> 2 S-Adenosyl-L-homocysteine + Precorrin 8X + CO2 (R05149, EC 2.1.1.132). Catalysed by precorrin-6B C5,15-methyltransferase / cobalt-precorrin-6B C5,C15-methyltransferase: cobL.
9. Precorrin 8X <=> Hydrogenobyrinate (R05177, EC 5.4.99.61). Catalysed by precorrin-8X/cobalt-precorrin-8 methylmutase: cbiC.
10. Hydrogenobyrinate => Hydrogenobyrinate a,c diamide. Hydrogenobyrinate + 2 L-Glutamine + 2 ATP + 2 H2O <=> Hydrogenobyrinate a,c diamide + 2 Orthophosphate + 2 L-Glutamate + 2 ADP (R05224, EC 6.3.5.9). Catalysed by cobyrinic acid a,c-diamide synthase: cbiA.
11. Hydrogenobyrinate a,c diamide => Cob(II)yrinate a,c diamide. Reaction R05227. No gene is listed for this step.

[Menaquinone biosynthesis, futalosine pathway (module M00930, partly present)]
1. Chorismate => 3-[(1-Carboxyvinyl)oxy]benzoate. Chorismate <=> 3-[(1-Carboxyvinyl)oxy]benzoate + H2O (R10666, EC 4.2.1.151). Catalysed by chorismate dehydratase: PPSC2_14610.
2. 3-[(1-Carboxyvinyl)oxy]benzoate => 6-Amino-6-deoxyfutalosine. S-Adenosyl-L-methionine + 3-[(1-Carboxyvinyl)oxy]benzoate + H2O <=> 6-Amino-6-deoxyfutalosine + L-Methionine + HCO3- (R10667, EC 2.5.1.120). Catalysed by aminodeoxyfutalosine synthase: PPSC2_20480.
3. 6-Amino-6-deoxyfutalosine => Futalosine. Reaction R10695. No gene is listed for this step.
4. Futalosine => Dehypoxanthine futalosine. Futalosine + H2O <=> Dehypoxanthine futalosine + Hypoxanthine (R08587, EC 3.2.2.26). Catalysed by futalosine hydrolase: PPSC2_20425.
5. Dehypoxanthine futalosine => Cyclic dehypoxanthine futalosine. Dehypoxanthine futalosine + S-Adenosyl-L-methionine <=> Cyclic dehypoxanthine futalosine + 5'-Deoxyadenosine + L-Methionine (R08588, EC 1.21.98.1). Catalysed by cyclic dehypoxanthinyl futalosine synthase: foS2 (PPSC2_07260).
6. Cyclic dehypoxanthine futalosine => 1,4-Dihydroxy-6-naphthoate. Cyclic dehypoxanthine futalosine <=> 1,4-Dihydroxy-6-naphthoate + Glycerone (R08589, EC 4.1.99.29). Catalysed by 5,8-dihydroxy-2-naphthoate synthase: PPSC2_20430.

[Further reactions]
Demethylmenaquinol => Menaquinol. Demethylmenaquinol + S-Adenosyl-L-methionine <=> Menaquinol + S-Adenosyl-L-homocysteine (R09736, EC 2.1.1.163). Catalysed by demethylmenaquinone methyltransferase / 2-methoxy-6-polyprenyl-1,4-benzoquinol methylase: menG (PPSC2_14625).
4-Hydroxybenzoate + all-trans-Polyprenyl diphosphate => 4-Hydroxy-3-polyprenylbenzoate. all-trans-Polyprenyl diphosphate + 4-Hydroxybenzoate <=> 4-Hydroxy-3-polyprenylbenzoate + Diphosphate (R05000, EC 2.5.1.39). Catalysed by 4-hydroxybenzoate polyprenyltransferase: ubiA (PPSC2_14620).
4-Hydroxy-3-polyprenylbenzoate => 2-Polyprenylphenol. 2-Polyprenylphenol + CO2 <=> 4-Hydroxy-3-polyprenylbenzoate (R04985, EC 4.1.1.98). Catalysed by flavin prenyltransferase: yclB (PPSC2_02130), ubiX (PPSC2_14615).
2-Methoxy-6-all-trans-polyprenyl-1,4-benzoquinol => 5-Methoxy-2-methyl-3-(all-trans-polyprenyl)benzene-1,4-diol. S-Adenosyl-L-methionine + 2-Methoxy-6-all-trans-polyprenyl-1,4-benzoquinol <=> S-Adenosyl-L-homocysteine + 5-Methoxy-2-methyl-3-(all-trans-polyprenyl)benzene-1,4-diol (R09737, EC 2.1.1.201). Catalysed by demethylmenaquinone methyltransferase / 2-methoxy-6-polyprenyl-1,4-benzoquinol methylase: menG.
Glycine => Iminoglycine. Glycine + Oxygen <=> Iminoglycine + Hydrogen peroxide (R07463, EC 1.4.3.19). Catalysed by glycine oxidase: goxB (PPSC2_13590).
D-Fructose 6-phosphate => D-Mannose 6-phosphate. D-Mannose 6-phosphate <=> D-Fructose 6-phosphate (R00772, EC 5.3.1.8). Catalysed by mannose-6-phosphate isomerase: manA1 (PPSC2_06985).
D-Glucose 1-phosphate => UDP-glucose. UTP + D-Glucose 1-phosphate <=> Diphosphate + UDP-glucose (R00289, EC 2.7.7.9). Catalysed by UTP--glucose-1-phosphate uridylyltransferase: yngB (PPSC2_01835), gtaB1 (PPSC2_05805), gtaB3 (PPSC2_22710).
UDP-glucose => UDP-glucuronate. UDP-glucose + H2O + 2 NAD+ <=> UDP-glucuronate + 2 NADH + 2 H+ (R00286, EC 1.1.1.22). Catalysed by UDPglucose 6-dehydrogenase: ugdH (PPSC2_05860), tuaD (PPSC2_05940).
beta-D-Glucuronoside => D-Glucuronate. H2O + beta-D-Glucuronoside <=> D-Glucuronate + Alcohol (R01478, EC 3.2.1.31). Catalysed by beta-glucuronidase: gusB (PPSC2_12705).
2-Oxo-3-hydroxy-4-phosphobutanoate <=> O-Phospho-4-hydroxy-L-threonine. O-Phospho-4-hydroxy-L-threonine + 2-Oxoglutarate <=> 2-Oxo-3-hydroxy-4-phosphobutanoate + L-Glutamate (R05085, EC 2.6.1.52). Catalysed by phosphoserine aminotransferase: serC (PPSC2_07330).
Thiamin monophosphate => Thiamine. Thiamin monophosphate + H2O <=> Thiamine + Orthophosphate (R02135, EC 3.1.3.1). Catalysed by alkaline phosphatase: phoB1, phoB3.
Thiamine => Thiamin diphosphate. ATP + Thiamine <=> AMP + Thiamin diphosphate (R00619, EC 2.7.6.2). Catalysed by thiamine pyrophosphokinase: tpk1 (PPSC2_13560).
Dethiobiotin => Biotin. Dethiobiotin + Sulfur donor + 2 S-Adenosyl-L-methionine + 2 e- + 2 H+ <=> Biotin + 2 L-Methionine + 2 5'-Deoxyadenosine (R01078, EC 2.8.1.6). Catalysed by biotin synthase: bioB1 (PPSC2_13175), bioB3 (PPSC2_14270).
3-Aminopropanal => beta-Alanine. 3-Aminopropanal + NAD+ + H2O <=> beta-Alanine + NADH + H+ (R00904, EC 1.2.1.3). Catalysed by aldehyde dehydrogenase (NAD+): fusE (PPSC2_00395).
Fe-coproporphyrin III => Heme. Fe-coproporphyrin III + 2 S-Adenosyl-L-methionine <=> Heme + 2 CO2 + 2 5'-Deoxyadenosine + 2 L-Methionine (R12002, EC 1.3.98.6). Catalysed by AdoMet-dependent heme synthase: PPSC2_18035.
Dihydrolipoylprotein => Enzyme N6-(dihydrolipoyl)lysine. Dihydrolipoylprotein + Lipoyl-carrier protein E2 <=> Glycine cleavage system H + Enzyme N6-(dihydrolipoyl)lysine (R12432, EC 2.3.1.204). Catalysed by lipoyl-[GcvH]:protein N-lipoyltransferase: ywfL (PPSC2_03960).
D-Ribose 5-phosphate + D-Glyceraldehyde 3-phosphate + L-Glutamine => Pyridoxal phosphate. D-Ribose 5-phosphate + D-Glyceraldehyde 3-phosphate + L-Glutamine <=> Pyridoxal phosphate + L-Glutamate + 3 H2O + Orthophosphate (R10089, EC 4.3.3.6). Catalysed by pyridoxal 5'-phosphate synthase pdxS subunit: yaaD (PPSC2_00450); pyridoxal 5'-phosphate synthase pdxT subunit: guaA1 (PPSC2_00455).
4-Amino-4-deoxychorismate => 4-Aminobenzoate. 4-Amino-4-deoxychorismate <=> 4-Aminobenzoate + Pyruvate (R05553, EC 4.1.3.38). Catalysed by 4-amino-4-deoxychorismate lyase: pabC (PPSC2_00335).
Phylloquinone => Phylloquinol. Phylloquinone + NADH + H+ <=> Phylloquinol + NAD+ (R03816, EC 1.6.5.2). Catalysed by NAD(P)H dehydrogenase (quinone): M1-870 (PPSC2_03700), PPSC2_09565, PPSC2_18515; NAD(P)H dehydrogenase (quinone): wrbA (PPSC2_21470); NAD(P)H dehydrogenase (quinone): nmrA (PPSC2_01460), PPSC2_25000.
Heme => Heme O. Heme + H2O + trans,trans-Farnesyl diphosphate <=> Heme O + Diphosphate (R07411, EC 2.5.1.141). Catalysed by heme o synthase: cyoE (PPSC2_20590).
Heme O => Heme A. Heme O + H2O + 2 Acceptor <=> Heme A + 2 Reduced acceptor (R07412, EC 1.17.99.9). Catalysed by heme a synthase: ctaA (PPSC2_20530).
GTP => 7,8-Dihydroneopterin 3'-triphosphate. GTP + H2O <=> 7,8-Dihydroneopterin 3'-triphosphate + Formate (R00424, EC 3.5.4.16). Catalysed by GTP cyclohydrolase IA: mtrA.
7,8-Dihydroneopterin 3'-triphosphate => 6-Pyruvoyltetrahydropterin. 7,8-Dihydroneopterin 3'-triphosphate <=> 6-Pyruvoyltetrahydropterin + Triphosphate (R04286, EC 4.2.3.12). Catalysed by 6-pyruvoyltetrahydropterin/6-carboxytetrahydropterin synthase: ygcM (PPSC2_01040), ygcM (PPSC2_05570).
4-Methyl-5-(2-phosphooxyethyl)thiazole + 4-Amino-5-hydroxymethyl-2-methylpyrimidine diphosphate => Thiamin monophosphate. 4-Amino-5-hydroxymethyl-2-methylpyrimidine diphosphate + 4-Methyl-5-(2-phosphooxyethyl)thiazole <=> Diphosphate + Thiamin monophosphate (R03223, EC 2.5.1.3). Catalysed by thiamine-phosphate pyrophosphorylase: thiE.
Menaquinone => Menaquinol. Menaquinone + H+ + NADH <=> Menaquinol + NAD+ (R02964, EC 1.6.5.2). Catalysed by NAD(P)H dehydrogenase (quinone): M1-870, PPSC2_09565, PPSC2_18515; NAD(P)H dehydrogenase (quinone): wrbA; NAD(P)H dehydrogenase (quinone): nmrA, PPSC2_25000.
NAD+ => NADP+. ATP + NAD+ <=> ADP + NADP+ (R00104, EC 2.7.1.23). Catalysed by NAD+ kinase: ppnK (PPSC2_20660).
Dihydrofolate <=> Folate. Dihydrofolate + NAD+ <=> Folate + NADH + H+ (R02235, EC 1.5.1.3). Catalysed by dihydrofolate reductase: dfrA.
Folate => Tetrahydrofolate. Tetrahydrofolate + 2 NAD+ <=> Folate + 2 NADH + 2 H+ (R00937, EC 1.5.1.3). Catalysed by dihydrofolate reductase: dfrA.
Tetrahydrofolate <=> THF-L-glutamate. ATP + Tetrahydrofolate + L-Glutamate <=> ADP + Orthophosphate + THF-L-glutamate (R00942, EC 6.3.2.17). Catalysed by dihydrofolate synthase / folylpolyglutamate synthase: folC, PPSC2_27935.
Folate => Tetrahydrofolate. Tetrahydrofolate + 2 NADP+ <=> Folate + 2 NADPH + 2 H+ (R00940, EC 1.5.1.3). Catalysed by dihydrofolate reductase: dfrA.
Dihydrofolate <=> Folate. Dihydrofolate + NADP+ <=> Folate + NADPH + H+ (R02236, EC 1.5.1.3). Catalysed by dihydrofolate reductase: dfrA.
Thiamine => 5-(2-Hydroxyethyl)-4-methylthiazole + 4-Amino-5-hydroxymethyl-2-methylpyrimidine. Thiamine + H2O <=> 4-Amino-5-hydroxymethyl-2-methylpyrimidine + 5-(2-Hydroxyethyl)-4-methylthiazole + H+ (R02133, EC 3.5.99.2). Catalysed by thiaminase (transcriptional activator TenA): tenA (PPSC2_19700).
4-Amino-5-hydroxymethyl-2-methylpyrimidine => 4-Amino-2-methyl-5-(phosphooxymethyl)pyrimidine. ATP + 4-Amino-5-hydroxymethyl-2-methylpyrimidine <=> ADP + 4-Amino-2-methyl-5-(phosphooxymethyl)pyrimidine (R03471, EC 2.7.1.49). Catalysed by hydroxymethylpyrimidine/phosphomethylpyrimidine kinase: thiD1.
5-(2-Hydroxyethyl)-4-methylthiazole => 4-Methyl-5-(2-phosphooxyethyl)thiazole. ATP + 5-(2-Hydroxyethyl)-4-methylthiazole <=> ADP + 4-Methyl-5-(2-phosphooxyethyl)thiazole (R04448, EC 2.7.1.50). Catalysed by hydroxyethylthiazole kinase: thiM (PPSC2_19705).
Enzyme N6-(dihydrolipoyl)lysine <=> Enzyme N6-(lipoyl)lysine. Enzyme N6-(dihydrolipoyl)lysine + NAD+ <=> Enzyme N6-(lipoyl)lysine + NADH + H+ (R07618, EC 1.8.1.4). Catalysed by dihydrolipoyl dehydrogenase: lpdA (PPSC2_03400), pdhD (PPSC2_13530), lpdV (PPSC2_14975).
Pyridoxal <=> Pyridoxal phosphate. ATP + Pyridoxal <=> ADP + Pyridoxal phosphate (R00174, EC 2.7.1.35). Catalysed by pyridoxine kinase: thiD3 (PPSC2_21765).
L-Methionine => S-Adenosyl-L-methionine. Orthophosphate + Diphosphate + S-Adenosyl-L-methionine <=> ATP + L-Methionine + H2O (R00177, EC 2.5.1.6). Catalysed by S-adenosylmethionine synthetase: metK (PPSC2_23125).
Nicotinate => Nicotinate D-ribonucleotide. Nicotinate D-ribonucleotide + Diphosphate + ADP + Orthophosphate <=> Nicotinate + 5-Phospho-alpha-D-ribose 1-diphosphate + ATP + H2O + H+ (R01724, EC 6.3.4.21). Catalysed by nicotinate phosphoribosyltransferase: pncB (PPSC2_10310).
Cob(I)alamin => Cobamide coenzyme. ATP + Cob(I)alamin <=> Triphosphate + Cobamide coenzyme (R01492, EC 2.5.1.17). Catalysed by cob(I)alamin adenosyltransferase: MMAB.
Pyridoxine <=> Pyridoxine phosphate. ATP + Pyridoxine <=> ADP + Pyridoxine phosphate (R01909, EC 2.7.1.35). Catalysed by pyridoxine kinase: thiD3.
L-Cysteine => [Enzyme]-S-sulfanylcysteine. [Enzyme]-cysteine + L-Cysteine <=> [Enzyme]-S-sulfanylcysteine + L-Alanine (R07460, EC 2.8.1.7). Catalysed by cysteine desulfurase: nifS (PPSC2_11425), nifZ (PPSC2_16745), yrvO (PPSC2_19040).
Octanoic acid => [Lipoyl-carrier protein E2]-N6-octanoyl-L-lysine. ATP + Octanoic acid + Lipoyl-carrier protein E2 <=> [Lipoyl-carrier protein E2]-N6-octanoyl-L-lysine + AMP + Diphosphate (R12429, EC 6.3.1.20). Catalysed by lipoate---protein ligase: yhfJ (PPSC2_06615).
7,8-Dihydrobiopterin => Tetrahydrobiopterin. Tetrahydrobiopterin + NADP+ <=> 7,8-Dihydrobiopterin + NADPH + H+ (R11765, EC 1.5.1.3). Catalysed by dihydrofolate reductase: dfrA.
THF-polyglutamate <=> THF-polyglutamate. ATP + THF-polyglutamate(n) + L-Glutamate <=> ADP + Orthophosphate + THF-polyglutamate(n+1) (R04241, EC 6.3.2.17). Catalysed by dihydrofolate synthase / folylpolyglutamate synthase: folC, PPSC2_27935.

[Modules complete in this genome]
Tetrahydrofolate biosynthesis, GTP => THF (M00126)
Adenine ribonucleotide biosynthesis, IMP => ADP,ATP (M00049)
Pyrimidine ribonucleotide biosynthesis, UMP => UDP/UTP,CDP/CTP (M00052)
C1-unit interconversion, prokaryotes (M00140)
NAD biosynthesis, aspartate => quinolinate => NAD (M00115)
Pantothenate biosynthesis, valine/L-aspartate => pantothenate (M00119)
Coenzyme A biosynthesis, pantothenate => CoA (M00120)
Heme biosynthesis, plants and bacteria, glutamate => heme (M00121)
Cobalamin biosynthesis, cobyrinate a,c-diamide => cobalamin (M00122)
Lipoic acid biosynthesis, plants and bacteria, octanoyl-ACP => dihydrolipoyl-E2/H (M00881)
Molybdenum cofactor biosynthesis, GTP => molybdenum cofactor (M00880)
Heme biosynthesis, bacteria, glutamyl-tRNA => coproporphyrin III => heme (M00926)
Pyridoxal phosphate biosynthesis, R5P + glyceraldehyde-3P + glutamine => pyridoxal-P (M00916)
